A KEGG organism pathway
Organism: Tsukamurella tyrosinosolvens (Prokaryotes > Bacteria > Actinomycetota > Tsukamurella) (part 3 of 3)
Genes are placed on KEGG's reference pathway by orthology. The organism may not use every step.

## Further reactions
- Androstenedione <=> Androsta-1,4-diene-3,17-dione. Androstenedione + Acceptor <=> Androsta-1,4-diene-3,17-dione + Reduced acceptor (R09884, EC 1.3.99.4). Catalysed by 3-oxosteroid 1-dehydrogenase: ASU32_21920.
- Androsta-1,4-diene-3,17-dione <=> 9alpha-Hydroxyandrosta-1,4-diene-3,17-dione. Androsta-1,4-diene-3,17-dione + 2 Reduced ferredoxin + 2 H+ + Oxygen <=> 9alpha-Hydroxyandrosta-1,4-diene-3,17-dione + 2 Oxidized ferredoxin + H2O (R09860, EC 1.14.15.30). Catalysed by 3-ketosteroid 9alpha-monooxygenase subunit A: ASU32_21925; 3-ketosteroid 9alpha-monooxygenase subunit B: ASU32_19920, ASU32_20040, ASU32_21935.
- 3-Hydroxy-9,10-secoandrosta-1,3,5(10)-triene-9,17-dione <=> 3,4-Dihydroxy-9,10-secoandrosta-1,3,5(10)-triene-9,17-dione. 3-Hydroxy-9,10-secoandrosta-1,3,5(10)-triene-9,17-dione + Reduced FMN + Oxygen <=> 3,4-Dihydroxy-9,10-secoandrosta-1,3,5(10)-triene-9,17-dione + FMN + H2O (R09819, EC 1.14.14.12). Catalysed by 3-hydroxy-9,10-secoandrosta-1,3,5(10)-triene-9,17-dione monooxygenase: ASU32_21905.
- 3,4-Dihydroxy-9,10-secoandrosta-1,3,5(10)-triene-9,17-dione <=> 3-Hydroxy-5,9,17-trioxo-4,5:9,10-disecoandrosta-1(10),2-dien-4-oate. 3,4-Dihydroxy-9,10-secoandrosta-1,3,5(10)-triene-9,17-dione + Oxygen <=> 3-Hydroxy-5,9,17-trioxo-4,5:9,10-disecoandrosta-1(10),2-dien-4-oate (R04597, EC 1.13.11.25). Catalysed by 3,4-dihydroxy-9,10-secoandrosta-1,3,5(10)-triene-9,17-dione 4,5-dioxygenase: ASU32_21895.
- Links 3-Hydroxy-5,9,17-trioxo-4,5:9,10-disecoandrosta-1(10),2-dien-4-oate and 3-[(3aS,4S,7aS)-7a-Methyl-1,5-dioxo-octahydro-1H-inden-4-yl]propanoate. 3-Hydroxy-5,9,17-trioxo-4,5:9,10-disecoandrosta-1(10),2-dien-4-oate + H2O <=> 3-[(3aS,4S,7aS)-7a-Methyl-1,5-dioxo-octahydro-1H-inden-4-yl]propanoate + (2Z,4Z)-2-Hydroxyhexa-2,4-dienoate (R09883, EC 3.7.1.17). Catalysed by 4,5:9,10-diseco-3-hydroxy-5,9,17-trioxoandrosta-1(10),2-diene-4-oate hydrolase: ASU32_13590, ASU32_21900.
- 3-[(3aS,4S,7aS)-7a-Methyl-1,5-dioxo-octahydro-1H-inden-4-yl]propanoate <=> 3-[(3aS,4S,7aS)-7a-Methyl-1,5-dioxo-octahydro-1H-inden-4-yl]propanoyl-CoA. ATP + 3-[(3aS,4S,7aS)-7a-Methyl-1,5-dioxo-octahydro-1H-inden-4-yl]propanoate + CoA <=> AMP + Diphosphate + 3-[(3aS,4S,7aS)-7a-Methyl-1,5-dioxo-octahydro-1H-inden-4-yl]propanoyl-CoA (R10769, EC 6.2.1.41). Catalysed by HIP---CoA ligase: ASU32_21855.
- 3-[(3aS,4S,7aS)-7a-Methyl-1,5-dioxo-octahydro-1H-inden-4-yl]propanoyl-CoA <=> 3-[(3aS,4S,5R,7aS)-5-Hydroxy-7a-methyl-1-oxooctahydro-1H-inden-4-yl]propanoyl-CoA (R13475, EC 1.1.-.-). Catalysed by hydroxylacyl dehydrogenase: ASU32_21845.
- 4-Hydroxyphenylacetate <=> 3,4-Dihydroxyphenylacetate. 4-Hydroxyphenylacetate + Oxygen + NADH + H+ <=> 3,4-Dihydroxyphenylacetate + NAD+ + H2O (R02698, EC 1.14.14.9). Catalysed by 4-hydroxyphenylacetate 3-monooxygenase: ASU32_23285.
- N-Succinyl-LL-2,6-diaminoheptanedioate <=> LL-2,6-Diaminoheptanedioate. N-Succinyl-LL-2,6-diaminoheptanedioate + H2O <=> Succinate + LL-2,6-Diaminoheptanedioate (R02734, EC 3.5.1.18). Catalysed by succinyl-diaminopimelate desuccinylase: ASU32_06580.
- LL-2,6-Diaminoheptanedioate <=> meso-2,6-Diaminoheptanedioate (R02735, EC 5.1.1.7). Catalysed by diaminopimelate epimerase: ASU32_09725.
- meso-2,6-Diaminoheptanedioate <=> L-Lysine. meso-2,6-Diaminoheptanedioate <=> L-Lysine + CO2 (R00451, EC 4.1.1.20). Catalysed by diaminopimelate decarboxylase: ASU32_06940.
- D-Fructose <=> D-Fructose 1-phosphate. Protein N(pi)-phospho-L-histidine + D-Fructose <=> Protein histidine + D-Fructose 1-phosphate (R03232, EC 2.7.1.202). Catalysed by fructose PTS system EIIBC or EIIC component: ASU32_01625.
- 2-Carboxy-2,5-dihydro-5-oxofuran-2-acetate <=> 2-Oxo-2,3-dihydrofuran-5-acetate. 2-Carboxy-2,5-dihydro-5-oxofuran-2-acetate <=> 2-Oxo-2,3-dihydrofuran-5-acetate + CO2 (R03470, EC 4.1.1.44). Catalysed by 4-carboxymuconolactone decarboxylase: ASU32_22925.
- D-Allose 6-phosphate <=> D-Allulose 6-phosphate (R09030, EC 5.3.1.6). Catalysed by ribose 5-phosphate isomerase B: ASU32_07970.
- 7-Methyl-3-oxo-6-octenoyl-CoA <=> 5-Methylhex-4-enoyl-CoA + Acetyl-CoA. 7-Methyl-3-oxo-6-octenoyl-CoA + CoA <=> 5-Methylhex-4-enoyl-CoA + Acetyl-CoA (R08091, EC 2.3.1.16). Catalysed by acetyl-CoA acyltransferase: ASU32_21785, ASU32_21835, ASU32_09160, ASU32_23230.
- (2E)-5-Methylhexa-2,4-dienoyl-CoA <=> 3-Hydroxy-5-methylhex-4-enoyl-CoA. (2E)-5-Methylhexa-2,4-dienoyl-CoA + H2O <=> 3-Hydroxy-5-methylhex-4-enoyl-CoA (R08093, EC 4.2.1.17). Catalysed by enoyl-CoA hydratase: ASU32_16600; 3-hydroxyacyl-CoA dehydrogenase / enoyl-CoA hydratase / 3-hydroxybutyryl-CoA epimerase: ASU32_01915, ASU32_23720.
- 3-Hydroxy-5-methylhex-4-enoyl-CoA <=> 5-Methyl-3-oxo-4-hexenoyl-CoA. 3-Hydroxy-5-methylhex-4-enoyl-CoA + NAD+ <=> 5-Methyl-3-oxo-4-hexenoyl-CoA + NADH + H+ (R08094, EC 1.1.1.35). Catalysed by 3-hydroxyacyl-CoA dehydrogenase / enoyl-CoA hydratase / 3-hydroxybutyryl-CoA epimerase: ASU32_01915, ASU32_23720.
- 5-Methyl-3-oxo-4-hexenoyl-CoA <=> 3-Methylcrotonyl-CoA. 5-Methyl-3-oxo-4-hexenoyl-CoA + CoA <=> 3-Methylcrotonyl-CoA + Acetyl-CoA (R08095, EC 2.3.1.16). Catalysed by acetyl-CoA acyltransferase: ASU32_21785, ASU32_21835, ASU32_09160, ASU32_23230.
- O-Phospho-L-serine <=> 3-Phosphonooxypyruvate. O-Phospho-L-serine + 2-Oxoglutarate <=> 3-Phosphonooxypyruvate + L-Glutamate (R04173, EC 2.6.1.52). Catalysed by phosphoserine aminotransferase: ASU32_04510.
- 2,3,4,5-Tetrahydrodipicolinate <=> (2S,4S)-4-Hydroxy-2,3,4,5-tetrahydrodipicolinate. 2,3,4,5-Tetrahydrodipicolinate + NAD+ + H2O <=> (2S,4S)-4-Hydroxy-2,3,4,5-tetrahydrodipicolinate + NADH + H+ (R04198, EC 1.17.1.8). Catalysed by 4-hydroxy-tetrahydrodipicolinate reductase: ASU32_09520.
- 2,3,4,5-Tetrahydrodipicolinate <=> (2S,4S)-4-Hydroxy-2,3,4,5-tetrahydrodipicolinate. 2,3,4,5-Tetrahydrodipicolinate + NADP+ + H2O <=> (2S,4S)-4-Hydroxy-2,3,4,5-tetrahydrodipicolinate + NADPH + H+ (R04199, EC 1.17.1.8). Catalysed by 4-hydroxy-tetrahydrodipicolinate reductase: ASU32_09520.
- Protoanemonin <=> cis-Acetylacrylate. Protoanemonin + H2O <=> cis-Acetylacrylate (R05510, EC 3.1.1.45). Catalysed by carboxymethylenebutenolidase: ASU32_00880.
- 2,3,4,5-Tetrahydrodipicolinate <=> N-Succinyl-2-L-amino-6-oxoheptanedioate. Succinyl-CoA + 2,3,4,5-Tetrahydrodipicolinate + H2O <=> CoA + N-Succinyl-2-L-amino-6-oxoheptanedioate (R04365, EC 2.3.1.117). Catalysed by 2,3,4,5-tetrahydropyridine-2,6-dicarboxylate N-succinyltransferase: ASU32_06570.
- N-Succinyl-LL-2,6-diaminoheptanedioate <=> N-Succinyl-2-L-amino-6-oxoheptanedioate. N-Succinyl-LL-2,6-diaminoheptanedioate + 2-Oxoglutarate <=> N-Succinyl-2-L-amino-6-oxoheptanedioate + L-Glutamate (R04475, EC 2.6.1.17). Catalysed by acetylornithine/N-succinyldiaminopimelate aminotransferase: ASU32_12985; N-succinyldiaminopimelate aminotransferase: ASU32_04260.
- cis-4-Carboxymethylenebut-2-en-4-olide <=> 2-Maleylacetate. cis-4-Carboxymethylenebut-2-en-4-olide + H2O <=> 2-Maleylacetate (R03893, EC 3.1.1.45). Catalysed by carboxymethylenebutenolidase: ASU32_00880.
- Chloroacetaldehyde <=> Chloroacetic acid. Chloroacetaldehyde + NAD+ + H2O <=> Chloroacetic acid + NADH + H+ (R05286, EC 1.2.1.3). Catalysed by aldehyde dehydrogenase (NAD+): ASU32_19285, ASU32_21110.
- trans-3-Chloro-2-propene-1-ol <=> trans-3-Chloroallyl aldehyde. trans-3-Chloro-2-propene-1-ol + NAD+ <=> trans-3-Chloroallyl aldehyde + NADH + H+ (R05233, EC 1.1.1.1). Catalysed by S-(hydroxymethyl)glutathione dehydrogenase / alcohol dehydrogenase: ASU32_16265; alcohol dehydrogenase, propanol-preferring: ASU32_18975.
- trans-3-Chloroallyl aldehyde <=> trans-3-Chloroacrylic acid. trans-3-Chloroallyl aldehyde + H2O <=> trans-3-Chloroacrylic acid + 2 H+ (R05237, EC 1.2.1.3). Catalysed by aldehyde dehydrogenase (NAD+): ASU32_19285, ASU32_21110.
- cis-3-Chloro-2-propene-1-ol <=> cis-3-Chloroallyl aldehyde. cis-3-Chloro-2-propene-1-ol + NAD+ <=> cis-3-Chloroallyl aldehyde + NADH + H+ (R05234, EC 1.1.1.1). Catalysed by S-(hydroxymethyl)glutathione dehydrogenase / alcohol dehydrogenase: ASU32_16265; alcohol dehydrogenase, propanol-preferring: ASU32_18975.
- cis-3-Chloroallyl aldehyde <=> cis-3-Chloroacrylic acid. cis-3-Chloroallyl aldehyde + H2O <=> cis-3-Chloroacrylic acid + 2 H+ (R05238, EC 1.2.1.3). Catalysed by aldehyde dehydrogenase (NAD+): ASU32_19285, ASU32_21110.
- Phenylacetaldehyde <=> Phenylacetic acid. Phenylacetaldehyde + NAD+ + H2O <=> Phenylacetic acid + NADH + H+ (R02536, EC 1.2.1.39). Catalysed by phenylacetaldehyde dehydrogenase: ASU32_16575.
- Benzoylacetyl-CoA <=> Benzoyl-CoA. Benzoylacetyl-CoA + CoA <=> Benzoyl-CoA + Acetyl-CoA (R05506, EC 2.3.1.16). Catalysed by acetyl-CoA acyltransferase: ASU32_21785, ASU32_21835, ASU32_09160, ASU32_23230.
- 3-(3-Hydroxyphenyl)propanoic acid <=> 3-(2,3-Dihydroxyphenyl)propanoate. 3-(3-Hydroxyphenyl)propanoic acid + Oxygen + NADH + H+ <=> 3-(2,3-Dihydroxyphenyl)propanoate + H2O + NAD+ (R06786, EC 1.14.13.127). Catalysed by 3-(3-hydroxy-phenyl)propionate hydroxylase: ASU32_13600.
- Phenylpropanoate <=> cis-3-(Carboxy-ethyl)-3,5-cyclo-hexadiene-1,2-diol. Phenylpropanoate + Oxygen + NADH + H+ <=> cis-3-(Carboxy-ethyl)-3,5-cyclo-hexadiene-1,2-diol + NAD+ (R06782, EC 1.14.12.19). Catalysed by 3-phenylpropionate/trans-cinnamate dioxygenase ferredoxin reductase component: ASU32_06215, ASU32_15340.
- 4-Chlorocatechol <=> 3-Chloro-cis,cis-muconate. 4-Chlorocatechol + Oxygen <=> 3-Chloro-cis,cis-muconate (R04258, EC 1.13.11.1). Catalysed by catechol 1,2-dioxygenase: ASU32_06525.
- Lactoyl-CoA <=> (S)-Lactate. Lactoyl-CoA + Acetate <=> (S)-Lactate + Acetyl-CoA (R05508, EC 2.8.3.1). Catalysed by propionate CoA-transferase: ASU32_17330.
- cis-2-Chloro-4-carboxymethylenebut-2-en-1,4-olide <=> 2-Chloromaleylacetate. cis-2-Chloro-4-carboxymethylenebut-2-en-1,4-olide + H2O <=> 2-Chloromaleylacetate (R05511, EC 3.1.1.45). Catalysed by carboxymethylenebutenolidase: ASU32_00880.
- trans-4-Carboxymethylenebut-2-en-4-olide <=> 2-Maleylacetate. trans-4-Carboxymethylenebut-2-en-4-olide + H2O <=> 2-Maleylacetate (R06838, EC 3.1.1.45). Catalysed by carboxymethylenebutenolidase: ASU32_00880.
- Urea-1-carboxylate <=> CO2. Urea-1-carboxylate + H2O <=> 2 CO2 + 2 Ammonia (R00005, EC 3.5.1.54). Catalysed by allophanate hydrolase: ASU32_08595.
- Ferulate <=> Feruloyl-CoA. Ferulate + CoA + ATP <=> Feruloyl-CoA + Products of ATP breakdown (R05744, EC 6.2.1.34). Catalysed by trans-feruloyl-CoA synthase: ASU32_06880.
- Limonene-1,2-epoxide <=> Limonene-1,2-diol. Limonene-1,2-epoxide + H2O <=> Limonene-1,2-diol (R05784, EC 3.3.2.8). Catalysed by limonene-1,2-epoxide hydrolase: ASU32_05425, ASU32_13985.
- 2,5-Dichloro-carboxymethylenebut-2-en-4-olide <=> 2,5-Dichloro-4-oxohex-2-enedioate. 2,5-Dichloro-carboxymethylenebut-2-en-4-olide + H2O <=> 2,5-Dichloro-4-oxohex-2-enedioate (R06835, EC 3.1.1.45). Catalysed by carboxymethylenebutenolidase: ASU32_00880.
- 1-Hydroxymethylnaphthalene <=> 1-Naphthaldehyde. 1-Hydroxymethylnaphthalene + NAD+ <=> 1-Naphthaldehyde + NADH + H+ (R06917, EC 1.1.1.1). Catalysed by S-(hydroxymethyl)glutathione dehydrogenase / alcohol dehydrogenase: ASU32_16265; alcohol dehydrogenase, propanol-preferring: ASU32_18975.
- (2-Naphthyl)methanol <=> 2-Naphthaldehyde. (2-Naphthyl)methanol + NAD+ <=> 2-Naphthaldehyde + NADH + H+ (R06927, EC 1.1.1.1). Catalysed by S-(hydroxymethyl)glutathione dehydrogenase / alcohol dehydrogenase: ASU32_16265; alcohol dehydrogenase, propanol-preferring: ASU32_18975.
- 2-Phenylacetamide <=> Phenylacetic acid. 2-Phenylacetamide + H2O <=> Phenylacetic acid + Ammonia (R02540, EC 3.5.1.4). Catalysed by amidase: ASU32_02920, ASU32_03705, ASU32_11450, amiE.
- Thiobenzamide <=> Thiobenzamide S-oxide. Thiobenzamide + Oxygen + NADPH + H+ <=> Thiobenzamide S-oxide + NADP+ + H2O (R07836, EC 1.14.13.-). Catalysed by monooxygenase: ASU32_16300, ASU32_22055.
- Thiobenzamide S-oxide <=> Thiobenzamide S,S-dioxide. Thiobenzamide S-oxide + NADPH + H+ + Oxygen <=> Thiobenzamide S,S-dioxide + NADP+ + H2O (R07837, EC 1.14.13.-). Catalysed by monooxygenase: ASU32_16300, ASU32_22055.
- Benzamide <=> Benzoate. Benzamide + H2O <=> Benzoate + Ammonia (R05590, EC 3.5.1.4). Catalysed by amidase: ASU32_02920, ASU32_03705, ASU32_11450, amiE.
- Trinitrotoluene <=> 4-Hydroxylamino-2,6-dinitrotoluene. Trinitrotoluene + 2 NADPH + 2 H+ <=> 4-Hydroxylamino-2,6-dinitrotoluene + 2 NADP+ + H2O (R08014, EC 1.-.-.-). Catalysed by N-ethylmaleimide reductase: ASU32_13485.
- Trinitrotoluene <=> 4-Hydroxylamino-2,6-dinitrotoluene. Trinitrotoluene + 2 NADH + 2 H+ <=> 4-Hydroxylamino-2,6-dinitrotoluene + 2 NAD+ + H2O (R08017, EC 1.-.-.-). Catalysed by N-ethylmaleimide reductase: ASU32_13485.
- Trinitrotoluene <=> 2-Hydroxylamino-4,6-dinitrotoluene. Trinitrotoluene + 2 NADH + 2 H+ <=> 2-Hydroxylamino-4,6-dinitrotoluene + 2 NAD+ + H2O (R08042, EC 1.-.-.-). Catalysed by N-ethylmaleimide reductase: ASU32_13485.
- Links (R)-(+)-Citronellal and Citronellate. (R)-(+)-Citronellal + NAD+ + H2O <=> Citronellate + NADH + H+ (R08087, EC 1.2.1.-). Catalysed by citronellol/citronellal dehydrogenase: ASU32_04060.
- Links (S)-(-)-Citronellal and Citronellate. (S)-(-)-Citronellal + NAD+ + H2O <=> Citronellate + NADH + H+ (R08096, EC 1.2.1.-). Catalysed by citronellol/citronellal dehydrogenase: ASU32_04060.
- 2-Fluorobenzoate <=> 2-Fluorocyclohexadiene-cis,cis-1,2-diol-1-carboxylate. 2-Fluorobenzoate + NADH + H+ + Oxygen <=> 2-Fluorocyclohexadiene-cis,cis-1,2-diol-1-carboxylate + NAD+ (R08100, EC 1.14.12.10). Catalysed by benzoate/toluate 1,2-dioxygenase subunit alpha: ASU32_06540; benzoate/toluate 1,2-dioxygenase subunit beta: ASU32_06545; benzoate/toluate 1,2-dioxygenase reductase component: ASU32_06550.
- 2-Fluorobenzoate <=> 6-Fluorocyclohexadiene-cis,cis-1,2-diol-1-carboxylate. 2-Fluorobenzoate + NADH + H+ + Oxygen <=> 6-Fluorocyclohexadiene-cis,cis-1,2-diol-1-carboxylate + NAD+ (R08101, EC 1.14.12.10). Catalysed by benzoate/toluate 1,2-dioxygenase subunit alpha: ASU32_06540; benzoate/toluate 1,2-dioxygenase subunit beta: ASU32_06545; benzoate/toluate 1,2-dioxygenase reductase component: ASU32_06550.
- 3-Fluorocatechol <=> 2-Fluoro-cis,cis-muconate. 3-Fluorocatechol + Oxygen <=> 2-Fluoro-cis,cis-muconate (R08114, EC 1.13.11.1). Catalysed by catechol 1,2-dioxygenase: ASU32_06525.
- 5-Fluoromuconolactone <=> 2-Maleylacetate. 5-Fluoromuconolactone + H2O <=> 2-Maleylacetate + Hydrofluoric acid (R08120, EC 3.1.1.45). Catalysed by carboxymethylenebutenolidase: ASU32_00880.
- 4-Fluorocatechol <=> 3-Fluoro-cis,cis-muconate. 4-Fluorocatechol + Oxygen <=> 3-Fluoro-cis,cis-muconate (R08115, EC 1.13.11.1). Catalysed by catechol 1,2-dioxygenase: ASU32_06525.
- 4-Fluoromuconolactone <=> 2-Maleylacetate. 4-Fluoromuconolactone + H2O <=> 2-Maleylacetate + Hydrofluoric acid (R08121, EC 3.1.1.45). Catalysed by carboxymethylenebutenolidase: ASU32_00880.
- 3-Fluorobenzoate <=> 3-Fluorocyclohexadiene-cis,cis-1,2-diol-1-carboxylate. 3-Fluorobenzoate + NADH + Oxygen + H+ <=> 3-Fluorocyclohexadiene-cis,cis-1,2-diol-1-carboxylate + NAD+ (R08108, EC 1.14.12.10). Catalysed by benzoate/toluate 1,2-dioxygenase subunit alpha: ASU32_06540; benzoate/toluate 1,2-dioxygenase subunit beta: ASU32_06545; benzoate/toluate 1,2-dioxygenase reductase component: ASU32_06550.
- 3-Fluorobenzoate <=> 5-Fluorocyclohexadiene-cis,cis-1,2-diol-1-carboxylate. 3-Fluorobenzoate + NADH + H+ + Oxygen <=> 5-Fluorocyclohexadiene-cis,cis-1,2-diol-1-carboxylate + NAD+ (R08109, EC 1.14.12.10). Catalysed by benzoate/toluate 1,2-dioxygenase subunit alpha: ASU32_06540; benzoate/toluate 1,2-dioxygenase subunit beta: ASU32_06545; benzoate/toluate 1,2-dioxygenase reductase component: ASU32_06550.
- 4-Fluorobenzoate <=> 4-Fluorocyclohexadiene-cis,cis-1,2-diol-1-carboxylate. 4-Fluorobenzoate + NADH + H+ + Oxygen <=> 4-Fluorocyclohexadiene-cis,cis-1,2-diol-1-carboxylate + NAD+ (R08110, EC 1.14.12.10). Catalysed by benzoate/toluate 1,2-dioxygenase subunit alpha: ASU32_06540; benzoate/toluate 1,2-dioxygenase subunit beta: ASU32_06545; benzoate/toluate 1,2-dioxygenase reductase component: ASU32_06550.
- L-Fucose <=> L-Fucono-1,5-lactone. L-Fucose + NAD+ <=> L-Fucono-1,5-lactone + NADH + H+ (R08926, EC 1.1.1.122). Catalysed by D-threo-aldose 1-dehydrogenase: ASU32_03980.
- L-Fucono-1,5-lactone <=> L-Fuconate. L-Fucono-1,5-lactone + H2O <=> L-Fuconate (R10689, EC 3.1.1.120). Catalysed by L-fucono-1,5-lactonase: ASU32_03905.
- L-Fuconate <=> 2-Dehydro-3-deoxy-L-fuconate. L-Fuconate <=> 2-Dehydro-3-deoxy-L-fuconate + H2O (R03688, EC 4.2.1.68). Catalysed by L-fuconate dehydratase: ASU32_03970.
- Tetrachlorocatechol <=> Tetrachloro-cis,cis-muconate. Tetrachlorocatechol + Oxygen <=> Tetrachloro-cis,cis-muconate (R09134, EC 1.13.11.1). Catalysed by catechol 1,2-dioxygenase: ASU32_06525.
- 2,3,5-Trichlorodienelactone <=> 2,3,5-Trichloromaleylacetate. 2,3,5-Trichlorodienelactone + H2O <=> 2,3,5-Trichloromaleylacetate (R09136, EC 3.1.1.45). Catalysed by carboxymethylenebutenolidase: ASU32_00880.
- 3-Chloro-2-methyldienelactone <=> 3-Chloro-2-methylmaleylacetate. 3-Chloro-2-methyldienelactone + H2O <=> 3-Chloro-2-methylmaleylacetate (R09220, EC 3.1.1.45). Catalysed by carboxymethylenebutenolidase: ASU32_00880.
- 2-Chloro-5-methyl-cis-dienelactone <=> 2-Chloro-5-methylmaleylacetate. 2-Chloro-5-methyl-cis-dienelactone + H2O <=> 2-Chloro-5-methylmaleylacetate (R09222, EC 3.1.1.45). Catalysed by carboxymethylenebutenolidase: ASU32_00880.
- (4S)-Limonene-1,2-epoxide <=> (1R,2R,4S)-Limonene-1,2-diol. (4S)-Limonene-1,2-epoxide + H2O <=> (1R,2R,4S)-Limonene-1,2-diol (R09387, EC 3.3.2.8). Catalysed by limonene-1,2-epoxide hydrolase: ASU32_05425, ASU32_13985.
- 1D-chiro-Inositol <=> 1-Keto-D-chiro-inositol. 1D-chiro-Inositol + NAD+ <=> 1-Keto-D-chiro-inositol + NADH + H+ (R09951, EC 1.1.1.369). Catalysed by myo-inositol 2-dehydrogenase / D-chiro-inositol 1-dehydrogenase: ASU32_15955, ASU32_16020.
- 5alpha-Androstane-3,17-dione <=> Androstenedione. 5alpha-Androstane-3,17-dione + Acceptor <=> Androstenedione + Reduced acceptor (R01834, EC 1.3.99.5). Catalysed by 3-oxo-5alpha-steroid 4-dehydrogenase: ASU32_08060.
- 5-Androstene-3,17-dione <=> Androstenedione (R09955, EC 5.3.3.1). Catalysed by steroid Delta-isomerase: ASU32_21945.
- Links beta-Citronellol and (R)-(+)-Citronellal. beta-Citronellol + NAD+ <=> (R)-(+)-Citronellal + NADH + H+ (R10125, EC 1.1.1.-). Catalysed by citronellol/citronellal dehydrogenase: ASU32_04060.
- Links (-)-Citronellol and (S)-(-)-Citronellal. (-)-Citronellol + NAD+ <=> (S)-(-)-Citronellal + NADH + H+ (R10126, EC 1.1.1.-). Catalysed by citronellol/citronellal dehydrogenase: ASU32_04060.
- Methanesulfonic acid <=> Sulfite. Methanesulfonic acid + Reduced FMN + Oxygen <=> FMN + Sulfite + H2O + Formaldehyde (R10206, EC 1.14.14.34, 1.14.14.5). Catalysed by FMN reductase: ASU32_10875; alkanesulfonate monooxygenase: ASU32_07785.
- 2-Aminoethylphosphonate <=> Phosphonoacetaldehyde. 2-Aminoethylphosphonate + Oxygen + H2O <=> Phosphonoacetaldehyde + Ammonia + Hydrogen peroxide (R13389, EC 1.5.3.27). Catalysed by 2-(methylaminoethyl)phosphonate oxidase: ASU32_11410.
- 3,24-Dioxocholest-4-en-26-oyl-CoA <=> 3-Oxochol-4-en-24-oyl-CoA. 3,24-Dioxocholest-4-en-26-oyl-CoA + CoA <=> 3-Oxochol-4-en-24-oyl-CoA + Propanoyl-CoA (R13467, EC 2.3.1.16). Catalysed by acetyl-CoA acyltransferase: ASU32_21785, ASU32_21835, ASU32_09160, ASU32_23230.
- 3-Oxochol-4-en-24-oyl-CoA <=> 3-Oxochol-4,22-dien-24-oyl-CoA. 3-Oxochol-4-en-24-oyl-CoA + Acceptor <=> 3-Oxochol-4,22-dien-24-oyl-CoA + Reduced acceptor (R13468, EC 1.3.99.-). Catalysed by 3-oxochol-4-en-24-oyl-CoA dehydrogenase: ASU32_21600.
- (22S)-Hydroxy-3-oxochol-4-en-24-oyl-CoA <=> 3,22-Dioxochol-4-en-24-oyl-CoA. (22S)-Hydroxy-3-oxochol-4-en-24-oyl-CoA + NAD+ <=> 3,22-Dioxochol-4-en-24-oyl-CoA + NADH + H+ (R13470, EC 1.1.1.-). Catalysed by (22S)-hydroxy-3-oxochol-4-en-24-oyl-CoA dehydrogenase: ASU32_21660.
- 3,22-Dioxochol-4-en-24-oyl-CoA <=> 3-Oxopregnene-20-carboxyl-CoA. 3,22-Dioxochol-4-en-24-oyl-CoA + CoA <=> 3-Oxopregnene-20-carboxyl-CoA + Acetyl-CoA (R13471, EC 2.3.1.16). Catalysed by acetyl-CoA acyltransferase: ASU32_21785, ASU32_21835, ASU32_09160, ASU32_23230.
- 3-Oxo-4,17-pregnadiene-20-carboxyl-CoA <=> 17-Hydroxy-3-oxo-4-pregnene-20-carboxyl-CoA. 3-Oxo-4,17-pregnadiene-20-carboxyl-CoA + H2O <=> 17-Hydroxy-3-oxo-4-pregnene-20-carboxyl-CoA (R13473, EC 4.2.1.-). Catalysed by 3-oxo-4,17-pregnadiene-20-carboxyl-CoA hydratase alpha subunit: ASU32_21960; 3-oxo-4,17-pregnadiene-20-carboxyl-CoA hydratase beta subunit: ASU32_21965.
- 17-Hydroxy-3-oxo-4-pregnene-20-carboxyl-CoA <=> Androstenedione. 17-Hydroxy-3-oxo-4-pregnene-20-carboxyl-CoA <=> Androstenedione + Propanoyl-CoA (R13474, EC 4.1.3.-). Catalysed by 17-hydroxy-3-oxo-4-pregnene-20-carboxyl-CoA lyase: ASU32_21970.
- (2E)-3-[(3aS,4S,5R,7aS)-5-Hydroxy-7a-methyl-1-oxooctahydro-1H-inden-4-yl]prop-2-enoyl-CoA <=> 3-[(3aS,4S,5R,7aS)-5-Hydroxy-7a-methyl-1-oxooctahydro-1H-inden-4-yl]-3-hydroxypropanoyl-CoA. (2E)-3-[(3aS,4S,5R,7aS)-5-Hydroxy-7a-methyl-1-oxooctahydro-1H-inden-4-yl]prop-2-enoyl-CoA + H2O <=> 3-[(3aS,4S,5R,7aS)-5-Hydroxy-7a-methyl-1-oxooctahydro-1H-inden-4-yl]-3-hydroxypropanoyl-CoA (R13477, EC 4.2.1.-). Catalysed by enoyl-CoA hydratase: ASU32_10000.
- 3-[(3aS,4S,5R,7aS)-5-Hydroxy-7a-methyl-1-oxooctahydro-1H-inden-4-yl]-3-oxopropanoyl-CoA <=> (3aS,4S,5R,7aS)-5-Hydroxy-7a-methyl-1-oxooctahydro-1H-indene-4-carboxyl-CoA + Acetyl-CoA. 3-[(3aS,4S,5R,7aS)-5-Hydroxy-7a-methyl-1-oxooctahydro-1H-inden-4-yl]-3-oxopropanoyl-CoA + CoA <=> (3aS,4S,5R,7aS)-5-Hydroxy-7a-methyl-1-oxooctahydro-1H-indene-4-carboxyl-CoA + Acetyl-CoA (R13479, EC 2.3.1.16). Catalysed by acetyl-CoA acyltransferase: ASU32_21785, ASU32_21835, ASU32_09160, ASU32_23230.
- (3aS,4S,5R,7aS)-5-Hydroxy-7a-methyl-1-oxooctahydro-1H-indene-4-carboxyl-CoA <=> (7aS)-7a-Methyl-1,5-dioxo-2,3,5,6,7,7a-hexahydro-1H-indene-4-carboxyl-CoA (R13480). Catalysed by hydroxylacyl dehydrogenase: ASU32_21845; acyl-CoA dehydrogenase: ASU32_21820.
- (3R)-2-(2-carboxyethyl)-3-methyl-6-oxocyclohex-1-ene-1-carboxyl-CoA <=> 9-Carboxy-6-methyl-3,7-dioxononanoyl-CoA. (3R)-2-(2-carboxyethyl)-3-methyl-6-oxocyclohex-1-ene-1-carboxyl-CoA + H2O <=> 9-Carboxy-6-methyl-3,7-dioxononanoyl-CoA (R13482, EC 4.1.-.-). Catalysed by COCHEA-CoA hydrolase alpha subunit: ASU32_21810; COCHEA-CoA hydrolase beta subunit: ASU32_21815.
- 9-Carboxy-6-methyl-3,7-dioxononanoyl-CoA <=> 7-Carboxy-4-methyl-5-oxoheptanoyl-CoA. 9-Carboxy-6-methyl-3,7-dioxononanoyl-CoA + CoA <=> 7-Carboxy-4-methyl-5-oxoheptanoyl-CoA + Acetyl-CoA (R13483, EC 2.3.1.16). Catalysed by acetyl-CoA acyltransferase: ASU32_21785, ASU32_21835, ASU32_09160, ASU32_23230.
- Guanidine <=> Carboxyguanidine. ATP + Guanidine + HCO3- <=> ADP + Orthophosphate + Carboxyguanidine (R13626, EC 6.3.4.26). Catalysed by urea/guanidine carboxylase: ASU32_08590.
- Carboxyguanidine <=> Urea-1-carboxylate. Carboxyguanidine + H2O <=> Urea-1-carboxylate + Ammonia (R13628, EC 3.5.1.140). Catalysed by carboxyguanidine deiminase: ASU32_08580; carboxyguanidine deiminase: ASU32_08585.

## Other genes on the map
- ASU32_19895: carnitine dehydratase [K01796; EC 5.1.99.4]
- ASU32_07780: dimethyl sulfone monooxygenase SfnG [K17228; EC 1.14.14.35]
- ASU32_21955: acyl-CoA dehydrogenase [K22822; EC 1.3.99.-]
- ASU32_21940: 3-alpha,7-alpha, 12-alpha-trihydroxy-5-beta-cholest-24-enoyl-CoA hydratase [K28218; EC 4.2.1.-]
- ASU32_21875: hypothetical protein [K28221; EC 1.3.99.-]
- ASU32_21850: acyl-CoA dehydrogenase [K28222; EC 1.3.99.-]
- ASU32_21795: short-chain dehydrogenase [K28225; EC 1.1.-.-]
- ASU32_21805: enoyl-CoA hydratase [K28227; EC 4.1.-.-]
- ASU32_21865: acyl-CoA dehydrogenase [K28230; EC 1.3.99.-]
- ASU32_21870: acyl-CoA dehydrogenase [K28231; EC 1.3.99.-]
- ASU32_21860: enoyl-CoA hydratase [K28232; EC 4.2.1.-]

This pathway is Microbial metabolism in diverse environments - Tsukamurella tyrosinosolvens.
KEGG pathway tsm01120

## Modules complete in this genome
- Ectoine biosynthesis, aspartate => ectoine (M00033)
- Pentose phosphate pathway (Pentose phosphate cycle) (M00004)
- Pentose phosphate pathway, oxidative phase, glucose-6P => ribulose-5P (M00006)
- Pentose phosphate pathway, non-oxidative phase, fructose-6P => ribose-5P (M00007)
- Assimilatory sulfate reduction, sulfate => H2S (M00176)
- Phosphate acetyltransferase-acetate kinase pathway, acetyl-CoA => acetate (M00579)

## Related pathways
- Glycolysis / Gluconeogenesis; Citrate cycle (TCA cycle); Pentose phosphate pathway; Fructose and mannose metabolism; Ascorbate and aldarate metabolism; Purine metabolism; Glycine, serine and threonine metabolism; Lysine biosynthesis; Lysine degradation; Tyrosine metabolism; Phenylalanine metabolism; Chlorocyclohexane and chlorobenzene degradation; Benzoate degradation; Fluorobenzoate degradation; Inositol phosphate metabolism; Pyruvate metabolism; Dioxin degradation; Xylene degradation; Toluene degradation; Chloroalkane and chloroalkene degradation; Naphthalene degradation; Aminobenzoate degradation; Glyoxylate and dicarboxylate metabolism; Nitrotoluene degradation; Styrene degradation; Methane metabolism; Vitamin B6 metabolism; Nicotinate and nicotinamide metabolism; Atrazine degradation; Limonene degradation; Pinene, camphor and geraniol degradation; Nitrogen metabolism; Sulfur metabolism; Caprolactam degradation; Steroid degradation
